One subsystem of GCA_002925905.1 (dienerlab/2026_strain_course), a genome-scale metabolic model of an organism or community that the file does not name: 10 reactions and 5 genes.

1. lactoyl-CoA:propanoate CoA-transferase, EC 2.8.3.1
   Propionate + Lactoyl-CoA <-> H+ + L-Lactate + Propionyl-CoA  (cytosol)
   Genes: (PRDB01000006_1_120 and PRDB01000006_1_121) or PRDB01000006_1_144

2. Acetyl-CoA:propanoate CoA-transferase, EC 2.8.3.1
   Acetyl-CoA + Propionate <-> Acetate + Propionyl-CoA  (cytosol)
   Genes: (PRDB01000006_1_120 and PRDB01000006_1_121) or PRDB01000006_1_144

3. Butanoyl-CoA:acetate CoA-transferase, EC 2.8.3.1, 2.8.3.8
   Acetate + Butyryl-CoA <-> Acetyl-CoA + Butyrate  (cytosol)
   Genes: PRDB01000006_1_120 and PRDB01000006_1_121

4. Acetoacetyl-CoA:acetate CoA-transferase, EC 2.8.3.1, 2.8.3.8
   Acetate + Acetoacetyl-CoA <-> Acetyl-CoA + Acetoacetate  (cytosol)
   Genes: PRDB01000004_1_5

5. rxn03798, EC 2.8.3.1
   Acetate + Lactoyl-CoA <-> H+ + L-Lactate + Acetyl-CoA  (cytosol)
   Genes: (PRDB01000006_1_120 and PRDB01000006_1_121) or PRDB01000006_1_144

6. 3-hydroxy-5-oxohexanoyl-CoA:acetate CoA-transferase, EC 2.8.3.1, 2.8.3.8
   H+ + Acetyl-CoA + 3-Hydroxy-5-oxohexanoate <-> Acetate + 3-Hydroxy-5-oxohexanoyl-CoA  (cytosol)
   Genes: PRDB01000006_1_120 and PRDB01000006_1_121

7. Acyl-CoA:acetate CoA-transferase, EC 2.8.3.1, 2.8.3.8
   Acetate + Acyl-CoA -> H+ + Acetyl-CoA + Alkanate  (cytosol)
   Genes: PRDB01000006_1_120 and PRDB01000006_1_121

8. Acetyl-CoA:hexanoate-CoA transferase, EC 2.8.3.1, 2.8.3.8
   Acetyl-CoA + Hexanoate <-> Acetate + Hexanoyl-CoA  (cytosol)
   Genes: PRDB01000006_1_120 and PRDB01000006_1_121

9. RXN-8807, EC 2.8.3.18
   Acetyl-CoA + Succinate <-> Acetate + Succinyl-CoA  (cytosol)
   Genes: PRDB01000004_1_5

10. succinate-semialdehyde:NADP+ oxidoreductase (CoA-acylating), EC 1.2.1.76
   H+ + NADPH + Succinyl-CoA <-> NADP + CoA + 4-Oxobutanoate  (cytosol)
   Genes: PRDB01000001_1_829

Genes: PRDB01000006_1_120, PRDB01000006_1_121, PRDB01000006_1_144, PRDB01000004_1_5, PRDB01000001_1_829

Subsystem: succinate fermentation to butanoate